Threonine and Lysine Metabolism in Helicobacter pylori 26695
Subsystem of Helicobacter_pylori_26695_SEED_model (dengxiao01/model_contorl), a genome-scale metabolic model of Helicobacter pylori 26695. It holds 13 reactions and 12 genes.
The model file names no subsystems; reactions are grouped by the subsystem or pathway that their identifiers have in BiGG, VMH, KEGG or MetaCyc, so a group may be only a fragment of its pathway.

1. mnxr100737c3, EC 2.7.1.39
   O-phospho-L-homoserine + H(+) + ADP ⇌ L-homoserine + ATP  (cytoplasm)
   Genes: peg.1037

2. mnxr104846c3, EC 4.2.3.1, 4.2.99.2
   O-phospho-L-homoserine + H2O → L-threonine + phosphate  (cytoplasm)
   Genes: peg.96

3. mnxr190874c3, EC 4.1.1.20
   H(+) + meso-2,6-diaminoheptanedioate → L-lysine + CO2  (cytoplasm)
   Genes: peg.286

4. mnxr188327c3, EC 4.1.1.17, 4.1.1.18, 4.1.1.19, 4.1.1.50
   L-lysine + H(+) → CO2 + cadaverine  (cytoplasm)
   Genes: peg.418

5. mnxr95851c3, EC 1.1.1.381
   (2S)-2-amino-3-oxobutanoate + H(+) → aminoacetone + CO2  (cytoplasm)
   Genes: none (spontaneous)

6. mnxr96085c3, EC 2.7.2.4
   L-aspartate + ATP ⇌ 4-phospho-L-aspartate + ADP  (cytoplasm)
   Genes: peg.1217

7. mnxr96039c3, EC 1.2.1.11
   4-phospho-L-aspartate + H(+) + NADPH → L-aspartate 4-semialdehyde + NADP(+) + phosphate  (cytoplasm)
   Genes: peg.1176

8. mnxr125801c3, EC 4.2.1.52, 4.3.3.7
   pyruvate + L-aspartate 4-semialdehyde → H(+) + (S)-2,3-dihydrodipicolinate + 2 H2O  (cytoplasm)
   Genes: peg.1000

9. mnxr134418c3, EC 1.17.1.8, 1.3.1.26
   H(+) + NADPH + (S)-2,3-dihydrodipicolinate ⇌ (S)-2,3,4,5-tetrahydrodipicolinate + NADP(+)  (cytoplasm)
   Genes: peg.505

10. mnxr188900c3, EC 2.3.1.117
   succinyl-CoA + (S)-2,3,4,5-tetrahydrodipicolinate + H2O ⇌ (S)-2-succinylamino-6-oxoheptanedioate + CoA  (cytoplasm)
   Genes: peg.618

11. mnxr104301c3, EC 2.6.1.17
   (S)-2-succinylamino-6-oxoheptanedioate + L-glutamate ⇌ 2-oxoglutarate + N-succinyl-(2S,6S)-2,6-diaminoheptanedioate  (cytoplasm)
   Genes: peg.616

12. mnxr104300c3, EC 3.5.1.18
   succinate + (2S,6S)-2,6-diaminoheptanedioate ⇌ N-succinyl-(2S,6S)-2,6-diaminoheptanedioate + H2O  (cytoplasm)
   Genes: peg.208

13. mnxr97143c3, EC 5.1.1.7
   meso-2,6-diaminoheptanedioate ⇌ (2S,6S)-2,6-diaminoheptanedioate  (cytoplasm)
   Genes: peg.559